Nicotinate and nicotinamide metabolism in an organism or community that the file does not name
Subsystem of bin7.mdl (vicru93/Community-scale-metabolic-modelling-in-AD), a genome-scale metabolic model of an organism or community that the file does not name. It holds 13 reactions and 19 genes.
The model file names no subsystems; reactions are grouped by the subsystem or pathway that their identifiers have in BiGG, VMH, KEGG or MetaCyc, so a group may be only a fragment of its pathway.

1. Nicotinamide ribonucleotide phosphohydrolase (rxn01670_c0), EC 3.1.3.5
   H2O + Nicotinamide ribonucleotide -> Phosphate + N-Ribosylnicotinamide  (cytosol)
   Genes: bin7.fa_assembly.RAST.CDS.666_mRNA and bin7.fa_assembly.RAST.CDS.666

2. N-Ribosylnicotinamide:orthophosphate ribosyltransferase (rxn01646_c0), EC 2.4.2.1
   Phosphate + N-Ribosylnicotinamide <-> H+ + Nicotinamide + Ribose 1-phosphate  (cytosol)
   Genes: bin7.fa_assembly.RAST.CDS.1800 and bin7.fa_assembly.RAST.CDS.1800_mRNA

3. Nicotinate D-ribonucleoside:orthophosphate ribosyltransferase (rxn01647_c0), EC 2.4.2.1
   Phosphate + Nicotinate D-ribonucleoside <-> H+ + Niacin + Ribose 1-phosphate  (cytosol)
   Genes: bin7.fa_assembly.RAST.CDS.1800 and bin7.fa_assembly.RAST.CDS.1800_mRNA

4. Nicotinamide-D-ribonucleotide amidohydrolase (rxn01669_c0), EC 3.5.1.42
   H2O + Nicotinamide ribonucleotide <-> NH3 + Nicotinate ribonucleotide  (cytosol)
   Genes: bin7.fa_assembly.RAST.CDS.177

5. Nicotinate D-ribonucleotide phosphohydrolase (rxn02400_c0), EC 3.1.3.5
   H2O + Nicotinate ribonucleotide -> Phosphate + Nicotinate D-ribonucleoside  (cytosol)
   Genes: bin7.fa_assembly.RAST.CDS.666_mRNA and bin7.fa_assembly.RAST.CDS.666

6. ATP:beta-D-ribosylnicotinate 5-phosphotransferase (rxn02401_c0), EC 2.7.1.173, 2.7.1.22
   ATP + Nicotinate D-ribonucleoside -> ADP + H+ + Nicotinate ribonucleotide  (cytosol)

7. ATP:nicotinamide-nucleotide adenylyltransferase (rxn02155_c0), EC 2.7.7.1, 2.7.7.18
   ATP + Nicotinate ribonucleotide <-> PPi + Deamido-NAD  (cytosol)
   Genes: bin7.fa_assembly.RAST.CDS.1073_mRNA and bin7.fa_assembly.RAST.CDS.1073

8. Deamido-NAD+:L-glutamine amido-ligase (AMP-forming) (rxn00190_c0), EC 6.3.5.1
   H2O + ATP + L-Glutamine + Deamido-NAD -> NAD + PPi + AMP + L-Glutamate + 2 H+  (cytosol)
   Genes: bin7.fa_assembly.RAST.CDS.352 and bin7.fa_assembly.RAST.CDS.1557

9. deamido-NAD+:ammonia ligase (AMP-forming) (rxn00138_c0), EC 6.3.5.1, 6.3.1.5
   ATP + NH3 + Deamido-NAD -> NAD + PPi + AMP + 2 H+  (cytosol)
   Genes: bin7.fa_assembly.RAST.CDS.352 and bin7.fa_assembly.RAST.CDS.1557

10. ATP:nicotinamide-nucleotide adenylyltransferase (rxn00105_c0), EC 2.7.7.1, 2.7.7.18
   ATP + Nicotinamide ribonucleotide -> NAD + PPi  (cytosol)
   Genes: bin7.fa_assembly.RAST.CDS.1073_mRNA and bin7.fa_assembly.RAST.CDS.1073

11. NADPH:NAD+ oxidoreductase (B-specific) (rxn00083_c0), EC 1.6.1.2, 1.6.1.3, 1.6.1.1
   NAD + NADPH -> NADH + NADP  (cytosol)
   Genes: bin7.fa_assembly.RAST.CDS.470_mRNA and bin7.fa_assembly.RAST.CDS.470 and bin7.fa_assembly.RAST.CDS.471_mRNA and bin7.fa_assembly.RAST.CDS.472_mRNA and bin7.fa_assembly.RAST.CDS.472 and bin7.fa_assembly.RAST.CDS.471

12. L-aspartate:oxygen oxidoreductase (rxn00338_c0), EC 1.4.3.16
   O2 + L-Aspartate -> H2O2 + H+ + Iminoaspartate  (cytosol)
   Genes: bin7.fa_assembly.RAST.CDS.685 and bin7.fa_assembly.RAST.CDS.685_mRNA and bin7.fa_assembly.RAST.CDS.1902_mRNA and bin7.fa_assembly.RAST.CDS.1902

13. NADP+ 2'-phosphohydrolase (rxn00088_c0), EC 3.1.3.-, 3.1.3.2
   H2O + NADP -> NAD + Phosphate  (cytosol)

Genes: bin7.fa_assembly.RAST.CDS.666_mRNA, bin7.fa_assembly.RAST.CDS.666, bin7.fa_assembly.RAST.CDS.352, bin7.fa_assembly.RAST.CDS.1557, bin7.fa_assembly.RAST.CDS.177, bin7.fa_assembly.RAST.CDS.1073_mRNA, bin7.fa_assembly.RAST.CDS.1073, bin7.fa_assembly.RAST.CDS.1800, bin7.fa_assembly.RAST.CDS.1800_mRNA, bin7.fa_assembly.RAST.CDS.470_mRNA, bin7.fa_assembly.RAST.CDS.470, bin7.fa_assembly.RAST.CDS.471_mRNA, bin7.fa_assembly.RAST.CDS.472_mRNA, bin7.fa_assembly.RAST.CDS.472, bin7.fa_assembly.RAST.CDS.471, bin7.fa_assembly.RAST.CDS.685, bin7.fa_assembly.RAST.CDS.685_mRNA, bin7.fa_assembly.RAST.CDS.1902_mRNA, bin7.fa_assembly.RAST.CDS.1902